Lreu_ca_0531 (Lactobacillus_reuteri_MM41A_GEM): genome-scale metabolic model of Limosilactobacillus reuteri

The model has 1241 reactions, 899 metabolites and 505 genes. Metabolites by compartment: cytosol 646, extracellular space 143, periplasm 110.
The model file names no subsystems; reactions are grouped by the subsystem or pathway that their identifiers have in BiGG, VMH, KEGG or MetaCyc, so a group may be only a fragment of its pathway.

Subsystems (reactions, genes):
- Exchange and demand reactions: 146, 0
- Cofactor and Prosthetic Group Biosynthesis: 103, 62
- Cell Envelope Biosynthesis: 101, 26
- Transport: 95, 87
- Transport, Inner Membrane: 93, 39
- Glycerophospholipid metabolism: 76, 8
- Nucleotide Salvage Pathway: 76, 36
- Alternate Carbon Metabolism: 63, 49
- Transport, extracellular: 38, 22
- Transport, Outer Membrane Porin: 34, 0
- Purine and Pyrimidine Biosynthesis: 24, 24
- Methionine Metabolism: 22, 11
- Membrane Lipid Metabolism: 19, 15
- Glycolysis / Gluconeogenesis: 17, 29
- Inorganic Ion Transport and Metabolism: 17, 13
- Arginine and proline metabolism: 16, 12
- Oxidative Phosphorylation: 16, 19
- Fatty acid synthesis: 13, 4
- Threonine and Lysine Metabolism: 12, 11
- Reactions with no subsystem: 12, 5
- Amino acids and related molecules: 11, 7
- Folate Metabolism: 11, 9
- Cysteine Metabolism: 10, 9
- Pyruvate metabolism: 9, 10
- Nucleotides and nucleic acids: 8, 6
- Sterol Biosynthesis: 7, 4
- Glycine and Serine Metabolism: 7, 5
- 4 hydroxyphenylacetate catabolism: 6, 2
- Alanine and Aspartate Metabolism: 6, 8
- Pentose phosphate pathway: 6, 6
- Butanoate metabolism: 5, 2
- Carbohydrates and related molecules: 5, 6
- Pyrimidine metabolism: 5, 4
- Fatty Acid Metabolism: 5, 0
- Energy Metabolism: 5, 2
- Transport, Outer Membrane: 4, 0
- Aromatic Compounds Degradation, Toluene Pathway: 4, 2
- Valine, leucine, and isoleucine metabolism: 4, 1
- Murein Recycling: 4, 1
- Glycerolipid metabolism: 4, 5
- Starch and sucrose metabolism: 4, 3
- Membrane bioenergetics: 4, 5
- Vitamins and Cofactor Biosynthesis: 4, 2
- Nucleotide Metabolism: 3, 3
- Citric Acid Cycle: 3, 5
- Methylglyoxal Metabolism: 3, 5
- Nitrogen metabolism: 3, 2
- Tyrosine, Tryptophan, and Phenylalanine Metabolism: 3, 2
- Murein Biosynthesis: 3, 3
- Anaplerotic Reactions: 3, 4
- Coenzymes and prosthetic groups: 3, 2
- Central Metabolism: 2, 1
- PHAs Metabolism: 2, 0
- Aromatic Acid Breakdown: 2, 2
- 1 2 Propanediol Catabolism: 2, 2
- ATP-driven transport: 2, 3
- Aromatic Compound degradation: 2, 1
- Lipid & Cell Wall Metabolism: 2, 1
- Secondary transporters: 2, 0
- Purine metabolism: 2, 2
- Folate biosynthesis: 2, 3
- Riboflavin metabolism: 2, 2
- Polyprenyl Metabolism: 2, 1
- Fructose and mannose metabolism: 2, 2
- Galactose metabolism: 2, 2
- Glycine, serine and threonine metabolism: 2, 2
- Glutamate metabolism: 2, 2
- Glyoxylate and dicarboxylate metabolism: 2, 0
- Mannitol Metabolism: 2, 1
- Biomass and maintenance functions: 2, 3
- Valine, leucine and isoleucine degradation: 2, 1
- Gluconeogenesis: 2, 1
- Benzoate degradation: 1, 1
- Transport of unknown mechanism: 1, 0
- Carbohydrate Metabolism: 1, 1
- Alternate Carbon, Butanediol Metabolism: 1, 1
- Pyruvate Met: 1, 1
- Nucleotides: 1, 1
- Purine metabolism (De novo): 1, 2
- Redox Metabolism: 1, 1
- Sulfur metabolism: 1, 0
- ARG transport: 1, 1
- Cellulose Metabolism: 1, 0
- Phenylacetyl-CoA pathway: 1, 0
- Fatty Acid Degradation: 1, 0
- Fatty acid activation: 1, 0
- Phosphate and sulfur: 1, 0
- Iron uptake and metabolism: 1, 0
- Photosynthesis: 1, 1
- One carbon pool by folate: 1, 0
- Putative Transporters: 1, 0
- Glyoxylate Metabolism: 1, 1
- Calvin cycle/Pentose phosphate pathway: 1, 0
- Cholesterol metabolism: 1, 1
- Lipids: 1, 4
- Fatty acid elongation: 1, 4
- Inositol phosphate metabolism: 1, 0
- Inositol Metabolism: 1, 0
- Wood Ljungadhl Pathway: 1, 0
- Oxidoreduction of electron transfer metabolites: 1, 2
- Nicotinate and nicotinamide metabolism: 1, 2
- Tyrosine metabolism: 1, 1
- ORN transport: 1, 2
- TCA cycle: 1, 2
- Phenylalanine metabolism: 1, 2
- Amino Acid Metabolism: 1, 0
- NAD Metabolism: 1, 1
- Histidine metabolism: 1, 1
- Pyridoxine Metabolism: 1, 0
- Raffinose Metabolism: 1, 1
- Cofactor Metabolism: 1, 0
- Lipopolysaccharide biosynthesis: 1, 1
- Cofactor and Prosthetic Group Metabolism: 1, 4
- Thiamine metabolism: 1, 0
- Tryptophan metabolism: 1, 2
- Aminosugar metabolism: 1, 2

Biomass reaction Biomass reaction: 0.000215957 10-Formyltetrahydrofolate + 0.497466 L-Alanine + 0.000215957 S-Adenosyl-L-methionine + 0.286451 L-Arginine + 0.233442 L-Asparagine + 0.233442 L-Aspartate + 52.4155 ATP + 0.00504062 Calcium + 0.00504062 Chloride + 0.000557809 Coenzyme A + 9.68419e-05 Co2+ + 0.129292 CTP + 0.000686609 Cu2+ + 0.0886878 L-Cysteine + 0.0253397 DATP + 0.0261638 DCTP + 0.0261638 DGTP + 0.0253397 DTTP + 0.000215957 Flavin adenine dinucleotide oxidized + 0.00650293 Fe2+ + 0.00756142 Fe3+ + 0.254849 L-Glutamine + 0.254849 L-Glutamate + 0.59329 Glycine + 0.208303 GTP + 47.0666 H2O + 0.0917461 L-Histidine + 0.281354 L-Isoleucine + 0.189029 Potassium + 0.436303 L-Leucine + 0.332324 L-Lysine + 0.148832 L-Methionine + 0.00840103 Magnesium + 0.000215957 5,10-Methylenetetrahydrofolate + 0.000669178 Mn2+ + 9.68419e-05 Menaquinol 8 + 0.00177318 Nicotinamide adenine dinucleotide + 0.000432883 Nicotinamide adenine dinucleotide phosphate + 0.179414 L-Phenylalanine + 0.214074 L-Proline + 0.000215957 Pyridoxal 5'-phosphate + 0.000215957 Riboflavin + 0.208977 L-Serine + 0.004201 Sulfate + 0.000215957 5,6,7,8-Tetrahydrofolate + 0.000215957 Thiamine diphosphate + 0.245675 L-Threonine + 0.0550478 L-Tryptophan + 0.133541 L-Tyrosine + 0.0968419 Undecaprenyl-diphospho-N-acetylmuramoyl-(N-acetylglucosamine)-L-ala-D-glu-meso-2,6-diaminopimeloyl-D-ala-D-ala + 0.139553 UTP + 0.409798 L-Valine + 0.000330231 Zinc => 52.2462 ADP + 52.2462 H+ + 52.242 Phosphate + 0.749462 Diphosphate